# Biosynthesis of amino acids - Actinomyces oris
KEGG pathway aos01230
Organism: Actinomyces oris (Prokaryotes > Bacteria > Actinomycetota > Actinomyces)
Projected from a reference pathway through KEGG orthologs, so not all of it need apply to this organism.
Class: Pathway map

## Valine/isoleucine biosynthesis, pyruvate => valine / 2-oxobutanoate => isoleucine (module M00019, complete in this genome)
(1) Pyruvate => (S)-2-Acetolactate. (S)-2-Acetolactate + CO2 <=> 2 Pyruvate (R00226, EC 2.2.1.6). Catalysed by acetolactate synthase I/II/III large subunit: AXE84_00900; acetolactate synthase I/III small subunit: AXE84_00895.
(2) (S)-2-Acetolactate <=> 3-Hydroxy-3-methyl-2-oxobutanoic acid (R05071, EC 1.1.1.86). Catalysed by ketol-acid reductoisomerase: AXE84_00890.
(3) 3-Hydroxy-3-methyl-2-oxobutanoic acid => (R)-2,3-Dihydroxy-3-methylbutanoate. (R)-2,3-Dihydroxy-3-methylbutanoate + NADP+ <=> 3-Hydroxy-3-methyl-2-oxobutanoic acid + NADPH + H+ (R04440, EC 1.1.1.86). Catalysed by ketol-acid reductoisomerase: AXE84_00890.
  Alternative to steps 2-3: (S)-2-Acetolactate => (R)-2,3-Dihydroxy-3-methylbutanoate. (R)-2,3-Dihydroxy-3-methylbutanoate + NADP+ <=> (S)-2-Acetolactate + NADPH + H+ (R04439, EC 1.1.1.86). Catalysed by ketol-acid reductoisomerase: AXE84_00890.
(4) (R)-2,3-Dihydroxy-3-methylbutanoate => 3-Methyl-2-oxobutanoic acid. (R)-2,3-Dihydroxy-3-methylbutanoate <=> 3-Methyl-2-oxobutanoic acid + H2O (R04441, EC 4.2.1.9). Catalysed by dihydroxy-acid dehydratase: AXE84_06610.
(5) 3-Methyl-2-oxobutanoic acid <=> L-Valine. L-Valine + 2-Oxoglutarate <=> 3-Methyl-2-oxobutanoic acid + L-Glutamate (R01214, EC 2.6.1.42). Catalysed by branched-chain amino acid aminotransferase: AXE84_00860.
(6) New starting compound: 2-Oxobutanoate => (S)-2-Aceto-2-hydroxybutanoate. Pyruvate + 2-Oxobutanoate <=> (S)-2-Aceto-2-hydroxybutanoate + CO2 (R08648, EC 2.2.1.6). Catalysed by acetolactate synthase I/II/III large subunit: AXE84_00900; acetolactate synthase I/III small subunit: AXE84_00895.
(7) (S)-2-Aceto-2-hydroxybutanoate <=> (R)-3-Hydroxy-3-methyl-2-oxopentanoate (R05069, EC 1.1.1.86). Catalysed by ketol-acid reductoisomerase: AXE84_00890.
(8) (R)-3-Hydroxy-3-methyl-2-oxopentanoate => (R)-2,3-Dihydroxy-3-methylpentanoate. (R)-2,3-Dihydroxy-3-methylpentanoate + NADP+ <=> (R)-3-Hydroxy-3-methyl-2-oxopentanoate + NADPH + H+ (R05068, EC 1.1.1.86). Catalysed by ketol-acid reductoisomerase: AXE84_00890.
(9) (R)-2,3-Dihydroxy-3-methylpentanoate => (S)-3-Methyl-2-oxopentanoic acid. (R)-2,3-Dihydroxy-3-methylpentanoate <=> (S)-3-Methyl-2-oxopentanoic acid + H2O (R05070, EC 4.2.1.9). Catalysed by dihydroxy-acid dehydratase: AXE84_06610.
(10) (S)-3-Methyl-2-oxopentanoic acid <=> L-Isoleucine. L-Isoleucine + 2-Oxoglutarate <=> (S)-3-Methyl-2-oxopentanoic acid + L-Glutamate (R02199, EC 2.6.1.42). Catalysed by branched-chain amino acid aminotransferase: AXE84_00860.

## Methionine biosynthesis, aspartate => homoserine => methionine (module M00017, complete in this genome)
(1) L-Aspartate => 4-Phospho-L-aspartate. ATP + L-Aspartate <=> ADP + 4-Phospho-L-aspartate (R00480, EC 2.7.2.4). Catalysed by aspartate kinase: AXE84_04035.
(2) 4-Phospho-L-aspartate => L-Aspartate 4-semialdehyde. L-Aspartate 4-semialdehyde + Orthophosphate + NADP+ <=> 4-Phospho-L-aspartate + NADPH + H+ (R02291, EC 1.2.1.11). Catalysed by aspartate-semialdehyde dehydrogenase: AXE84_04030.
(3) L-Aspartate 4-semialdehyde => L-Homoserine. L-Homoserine + NAD+ <=> L-Aspartate 4-semialdehyde + NADH + H+ (R01773, EC 1.1.1.3). Catalysed by homoserine dehydrogenase: AXE84_08350. Alternatively: L-Homoserine + NADP+ <=> L-Aspartate 4-semialdehyde + NADPH + H+ (R01775, EC 1.1.1.3). Catalysed by homoserine dehydrogenase: AXE84_08350.
(4) L-Homoserine => O-Succinyl-L-homoserine. Succinyl-CoA + L-Homoserine <=> CoA + O-Succinyl-L-homoserine (R01777, EC 2.3.1.46). Catalysed by homoserine O-acetyltransferase/O-succinyltransferase: AXE84_02815.
(5) O-Succinyl-L-homoserine => L-Cystathionine. O-Succinyl-L-homoserine + L-Cysteine <=> L-Cystathionine + Succinate (R03260, EC 2.5.1.48). Catalysed by cystathionine gamma-synthase: AXE84_04560.
(6) From the product of step 3: L-Homoserine => O-Phospho-L-homoserine. ATP + L-Homoserine <=> ADP + O-Phospho-L-homoserine (R01771, EC 2.7.1.39). Catalysed by homoserine kinase: AXE84_08355.
(7) O-Phospho-L-homoserine => L-Cystathionine. Reaction R13363. No gene is listed for this step.
(8) L-Cystathionine => L-Homocysteine. L-Cystathionine + H2O <=> L-Homocysteine + Ammonia + Pyruvate (R01286, EC 4.4.1.13). Catalysed by cysteine-S-conjugate beta-lyase: AXE84_04555.
(9) L-Homocysteine => L-Methionine. 5-Methyltetrahydropteroyltri-L-glutamate + L-Homocysteine <=> Tetrahydropteroyltri-L-glutamate + L-Methionine (R04405, EC 2.1.1.14). Catalysed by 5-methyltetrahydropteroyltriglutamate--homocysteine methyltransferase: AXE84_09705.

## Histidine biosynthesis, PRPP => histidine (module M00026, complete in this genome)
(1) 5-Phospho-alpha-D-ribose 1-diphosphate => 1-(5-Phospho-D-ribosyl)-ATP. 1-(5-Phospho-D-ribosyl)-ATP + Diphosphate <=> ATP + 5-Phospho-alpha-D-ribose 1-diphosphate (R01071, EC 2.4.2.17). Catalysed by ATP phosphoribosyltransferase: AXE84_10990.
(2) 1-(5-Phospho-D-ribosyl)-ATP => Phosphoribosyl-AMP. 1-(5-Phospho-D-ribosyl)-ATP + H2O <=> Phosphoribosyl-AMP + Diphosphate (R04035, EC 3.6.1.31). Catalysed by phosphoribosyl-ATP pyrophosphohydrolase: hisE (AXE84_10995).
(3) Phosphoribosyl-AMP => 5-(5-Phospho-D-ribosylaminoformimino)-1-(5-phosphoribosyl)-imidazole-4-carboxamide. Phosphoribosyl-AMP + H2O <=> 5-(5-Phospho-D-ribosylaminoformimino)-1-(5-phosphoribosyl)-imidazole-4-carboxamide (R04037, EC 3.5.4.19). Catalysed by phosphoribosyl-AMP cyclohydrolase: AXE84_11435.
(4) 5-(5-Phospho-D-ribosylaminoformimino)-1-(5-phosphoribosyl)-imidazole-4-carboxamide <=> N-(5'-Phospho-D-1'-ribulosylformimino)-5-amino-1-(5''-phospho-D-ribosyl)-4-imidazolecarboxamide (R04640, EC 5.3.1.16). Catalysed by phosphoribosyl isomerase A: AXE84_09780.
(5) N-(5'-Phospho-D-1'-ribulosylformimino)-5-amino-1-(5''-phospho-D-ribosyl)-4-imidazolecarboxamide => D-erythro-1-(Imidazol-4-yl)glycerol 3-phosphate. N-(5'-Phospho-D-1'-ribulosylformimino)-5-amino-1-(5''-phospho-D-ribosyl)-4-imidazolecarboxamide + L-Glutamine <=> D-erythro-1-(Imidazol-4-yl)glycerol 3-phosphate + 1-(5'-Phosphoribosyl)-5-amino-4-imidazolecarboxamide + L-Glutamate (R04558, EC 4.3.2.10). Catalysed by imidazole glycerol-phosphate synthase subunit HisF: AXE84_11450; imidazole glycerol-phosphate synthase subunit HisH: AXE84_09775.
(6) D-erythro-1-(Imidazol-4-yl)glycerol 3-phosphate => 3-(Imidazol-4-yl)-2-oxopropyl phosphate. D-erythro-1-(Imidazol-4-yl)glycerol 3-phosphate <=> 3-(Imidazol-4-yl)-2-oxopropyl phosphate + H2O (R03457, EC 4.2.1.19). Catalysed by imidazoleglycerol-phosphate dehydratase: AXE84_09760.
(7) 3-(Imidazol-4-yl)-2-oxopropyl phosphate => L-Histidinol phosphate. L-Histidinol phosphate + 2-Oxoglutarate <=> 3-(Imidazol-4-yl)-2-oxopropyl phosphate + L-Glutamate (R03243, EC 2.6.1.9). Catalysed by histidinol-phosphate aminotransferase: AXE84_04380, AXE84_09755.
(8) L-Histidinol phosphate => L-Histidinol. L-Histidinol phosphate + H2O <=> L-Histidinol + Orthophosphate (R03013, EC 3.1.3.15). Catalysed by histidinol-phosphatase: AXE84_08120.
(9) L-Histidinol => L-Histidinal. L-Histidinol + NAD+ <=> L-Histidinal + NADH + H+ (R03012, EC 1.1.1.23). Catalysed by histidinol dehydrogenase: AXE84_09710.
(10) L-Histidinal => L-Histidine. L-Histidinal + H2O + NAD+ <=> L-Histidine + NADH + H+ (R01163, EC 1.1.1.23). Catalysed by histidinol dehydrogenase: AXE84_09710.

## Lysine biosynthesis, DAP dehydrogenase pathway, aspartate => lysine (module M00526, complete in this genome)
(1) L-Aspartate => 4-Phospho-L-aspartate. Reaction R00480 (AXE84_04035), as in step 1 of module M00017.
(2) 4-Phospho-L-aspartate => L-Aspartate 4-semialdehyde. Reaction R02291 (AXE84_04030), as in step 2 of module M00017.
(3) L-Aspartate 4-semialdehyde => (2S,4S)-4-Hydroxy-2,3,4,5-tetrahydrodipicolinate. L-Aspartate 4-semialdehyde + Pyruvate <=> (2S,4S)-4-Hydroxy-2,3,4,5-tetrahydrodipicolinate + H2O (R10147, EC 4.3.3.7). Catalysed by 4-hydroxy-tetrahydrodipicolinate synthase: AXE84_00650, AXE84_09525.
(4) (2S,4S)-4-Hydroxy-2,3,4,5-tetrahydrodipicolinate => 2,3,4,5-Tetrahydrodipicolinate. 2,3,4,5-Tetrahydrodipicolinate + NAD+ + H2O <=> (2S,4S)-4-Hydroxy-2,3,4,5-tetrahydrodipicolinate + NADH + H+ (R04198, EC 1.17.1.8). Catalysed by 4-hydroxy-tetrahydrodipicolinate reductase: AXE84_09515. Alternatively: 2,3,4,5-Tetrahydrodipicolinate + NADP+ + H2O <=> (2S,4S)-4-Hydroxy-2,3,4,5-tetrahydrodipicolinate + NADPH + H+ (R04199, EC 1.17.1.8). Catalysed by 4-hydroxy-tetrahydrodipicolinate reductase: AXE84_09515.
(5) 2,3,4,5-Tetrahydrodipicolinate => L-2-Amino-6-oxoheptanedioate. L-2-Amino-6-oxoheptanedioate <=> 2,3,4,5-Tetrahydrodipicolinate + H2O (R04336). Non-enzymatic.
(6) L-2-Amino-6-oxoheptanedioate => meso-2,6-Diaminoheptanedioate. meso-2,6-Diaminoheptanedioate + NADP+ + H2O <=> L-2-Amino-6-oxoheptanedioate + Ammonia + NADPH + H+ (R02755, EC 1.4.1.16). Catalysed by diaminopimelate dehydrogenase: AXE84_06435.
(7) meso-2,6-Diaminoheptanedioate => L-Lysine. meso-2,6-Diaminoheptanedioate <=> L-Lysine + CO2 (R00451, EC 4.1.1.20). Catalysed by diaminopimelate decarboxylase: AXE84_08340.

## Tryptophan biosynthesis, chorismate => tryptophan (module M00023, complete in this genome)
(1) Chorismate => Anthranilate. Chorismate + Ammonia <=> Anthranilate + Pyruvate + H2O (R00985, EC 4.1.3.27). Catalysed by anthranilate synthase component I: AXE84_12120; anthranilate synthase component II: AXE84_12125. Alternatively: Chorismate + L-Glutamine <=> Anthranilate + Pyruvate + L-Glutamate (R00986, EC 4.1.3.27). Catalysed by anthranilate synthase component I: AXE84_12120; anthranilate synthase component II: AXE84_12125.
(2) Anthranilate => N-(5-Phospho-D-ribosyl)anthranilate. N-(5-Phospho-D-ribosyl)anthranilate + Diphosphate <=> Anthranilate + 5-Phospho-alpha-D-ribose 1-diphosphate (R01073, EC 2.4.2.18). Catalysed by anthranilate phosphoribosyltransferase: AXE84_12130.
(3) N-(5-Phospho-D-ribosyl)anthranilate <=> 1-(2-Carboxyphenylamino)-1-deoxy-D-ribulose 5-phosphate (R03509, EC 5.3.1.24). Catalysed by phosphoribosyl isomerase A: AXE84_09780.
(4) 1-(2-Carboxyphenylamino)-1-deoxy-D-ribulose 5-phosphate => Indoleglycerol phosphate. 1-(2-Carboxyphenylamino)-1-deoxy-D-ribulose 5-phosphate <=> Indoleglycerol phosphate + CO2 + H2O (R03508, EC 4.1.1.48). Catalysed by indole-3-glycerol phosphate synthase: AXE84_11430.
(5) Indoleglycerol phosphate => L-Tryptophan. L-Serine + Indoleglycerol phosphate <=> L-Tryptophan + D-Glyceraldehyde 3-phosphate + H2O (R02722, EC 4.2.1.20). Catalysed by tryptophan synthase alpha chain: AXE84_12140; tryptophan synthase beta chain: AXE84_12135.

## Glycolysis, core module involving three-carbon compounds (module M00002, complete in this genome)
(1) Glycerone phosphate <=> D-Glyceraldehyde 3-phosphate. D-Glyceraldehyde 3-phosphate <=> Glycerone phosphate (R01015, EC 5.3.1.1). Catalysed by triosephosphate isomerase (TIM): AXE84_11275.
(2) D-Glyceraldehyde 3-phosphate <=> 3-Phospho-D-glyceroyl phosphate. D-Glyceraldehyde 3-phosphate + Orthophosphate + NAD+ <=> 3-Phospho-D-glyceroyl phosphate + NADH + H+ (R01061, EC 1.2.1.12). Catalysed by glyceraldehyde 3-phosphate dehydrogenase (phosphorylating): AXE84_00325, AXE84_11285.
(3) 3-Phospho-D-glyceroyl phosphate <=> 3-Phospho-D-glycerate. ATP + 3-Phospho-D-glycerate <=> ADP + 3-Phospho-D-glyceroyl phosphate (R01512, EC 2.7.2.3). Catalysed by phosphoglycerate kinase: pgk (AXE84_11280).
(4) 3-Phospho-D-glycerate <=> 2-Phospho-D-glycerate. 2-Phospho-D-glycerate <=> 3-Phospho-D-glycerate (R01518, EC 5.4.2.11). Catalysed by 2,3-bisphosphoglycerate-dependent phosphoglycerate mutase: gpmA (AXE84_03535).
(5) 2-Phospho-D-glycerate <=> Phosphoenolpyruvate. 2-Phospho-D-glycerate <=> Phosphoenolpyruvate + H2O (R00658, EC 4.2.1.11). Catalysed by enolase 1/2/3: eno (AXE84_06535).
(6) Phosphoenolpyruvate => Pyruvate. ATP + Pyruvate <=> ADP + Phosphoenolpyruvate (R00200, EC 2.7.1.40). Catalysed by pyruvate kinase: AXE84_11420.

## Ornithine biosynthesis, glutamate => ornithine (module M00028, complete in this genome)
(1) L-Glutamate => N-Acetyl-L-glutamate. Acetyl-CoA + L-Glutamate <=> CoA + N-Acetyl-L-glutamate (R00259, EC 2.3.1.1). Catalysed by amino-acid N-acetyltransferase: AXE84_02440; glutamate N-acetyltransferase / amino-acid N-acetyltransferase: AXE84_09915.
(2) N-Acetyl-L-glutamate => N-Acetyl-L-glutamate 5-phosphate. ATP + N-Acetyl-L-glutamate <=> ADP + N-Acetyl-L-glutamate 5-phosphate (R02649, EC 2.7.2.8). Catalysed by acetylglutamate kinase: AXE84_09920.
(3) N-Acetyl-L-glutamate 5-phosphate => N-Acetyl-L-glutamate 5-semialdehyde. N-Acetyl-L-glutamate 5-semialdehyde + Orthophosphate + NADP+ <=> N-Acetyl-L-glutamate 5-phosphate + NADPH + H+ (R03443, EC 1.2.1.38). Catalysed by N-acetyl-gamma-glutamyl-phosphate reductase: AXE84_09910.
(4) N-Acetyl-L-glutamate 5-semialdehyde => N-Acetylornithine. N-Acetylornithine + 2-Oxoglutarate <=> N-Acetyl-L-glutamate 5-semialdehyde + L-Glutamate (R02283, EC 2.6.1.11). Catalysed by acetylornithine/N-succinyldiaminopimelate aminotransferase: argD (AXE84_09925).
(5) N-Acetylornithine => L-Ornithine. N-Acetylornithine + L-Glutamate <=> L-Ornithine + N-Acetyl-L-glutamate (R02282, EC 2.3.1.35). Catalysed by glutamate N-acetyltransferase / amino-acid N-acetyltransferase: AXE84_09915.

## Pentose phosphate pathway, non-oxidative phase, fructose-6P => ribose-5P (module M00007, complete in this genome)
(1) D-Fructose 6-phosphate + D-Glyceraldehyde 3-phosphate <=> D-Erythrose 4-phosphate + D-Xylulose 5-phosphate (R01067, EC 2.2.1.1). Catalysed by transketolase: AXE84_02400.
(2) D-Erythrose 4-phosphate + D-Fructose 6-phosphate <=> Sedoheptulose 7-phosphate + D-Glyceraldehyde 3-phosphate. Sedoheptulose 7-phosphate + D-Glyceraldehyde 3-phosphate <=> D-Erythrose 4-phosphate + D-Fructose 6-phosphate (R08575, EC 2.2.1.2). Catalysed by transaldolase: AXE84_01670.
(3) Sedoheptulose 7-phosphate + D-Glyceraldehyde 3-phosphate <=> D-Ribose 5-phosphate + D-Xylulose 5-phosphate (R01641, EC 2.2.1.1). Catalysed by transketolase: AXE84_02400.
(4) D-Xylulose 5-phosphate <=> D-Ribulose 5-phosphate. D-Ribulose 5-phosphate <=> D-Xylulose 5-phosphate (R01529, EC 5.1.3.1). Catalysed by ribulose-phosphate 3-epimerase: AXE84_10950.
(5) D-Ribulose 5-phosphate <=> D-Ribose 5-phosphate. D-Ribose 5-phosphate <=> D-Ribulose 5-phosphate (R01056, EC 5.3.1.6). Catalysed by ribose 5-phosphate isomerase B: AXE84_06950, AXE84_06960, AXE84_08835.

## Serine biosynthesis, glycerate-3P => serine (module M00020, complete in this genome)
(1) 3-Phospho-D-glycerate <=> 3-Phosphonooxypyruvate. 3-Phospho-D-glycerate + NAD+ <=> 3-Phosphonooxypyruvate + NADH + H+ (R01513, EC 1.1.1.95). Catalysed by D-3-phosphoglycerate dehydrogenase / 2-oxoglutarate reductase: AXE84_05160.
(2) 3-Phosphonooxypyruvate <=> O-Phospho-L-serine. O-Phospho-L-serine + 2-Oxoglutarate <=> 3-Phosphonooxypyruvate + L-Glutamate (R04173, EC 2.6.1.52). Catalysed by phosphoserine aminotransferase: AXE84_05155.
(3) O-Phospho-L-serine => L-Serine. O-Phospho-L-serine + H2O <=> L-Serine + Orthophosphate (R00582, EC 3.1.3.3). Catalysed by phosphoserine phosphatase: AXE84_11905.

## Proline biosynthesis, glutamate => proline (module M00015, complete in this genome)
(1) L-Glutamate => L-Glutamyl 5-phosphate. ATP + L-Glutamate <=> ADP + L-Glutamyl 5-phosphate (R00239, EC 2.7.2.11). Catalysed by glutamate 5-kinase: AXE84_00080.
(2) L-Glutamyl 5-phosphate => L-Glutamate 5-semialdehyde. L-Glutamate 5-semialdehyde + Orthophosphate + NADP+ <=> L-Glutamyl 5-phosphate + NADPH + H+ (R03313, EC 1.2.1.41). Catalysed by glutamate-5-semialdehyde dehydrogenase: AXE84_00075.
(3) L-Glutamate 5-semialdehyde => (S)-1-Pyrroline-5-carboxylate. L-Glutamate 5-semialdehyde <=> (S)-1-Pyrroline-5-carboxylate + H2O (R03314). Non-enzymatic.
(4) (S)-1-Pyrroline-5-carboxylate => L-Proline. L-Proline + NADP+ <=> (S)-1-Pyrroline-5-carboxylate + NADPH + H+ (R01251, EC 1.5.1.2). Catalysed by pyrroline-5-carboxylate reductase: AXE84_09045.

## Arginine biosynthesis, ornithine => arginine (module M00844, complete in this genome)
(1) Carbamoyl phosphate + L-Ornithine => L-Citrulline. Carbamoyl phosphate + L-Ornithine <=> Orthophosphate + L-Citrulline (R01398, EC 2.1.3.3). Catalysed by ornithine carbamoyltransferase: AXE84_10925.
(2) L-Citrulline + L-Aspartate => N-(L-Arginino)succinate. ATP + L-Citrulline + L-Aspartate <=> AMP + Diphosphate + N-(L-Arginino)succinate (R01954, EC 6.3.4.5). Catalysed by argininosuccinate synthase: AXE84_09935.
(3) N-(L-Arginino)succinate => L-Arginine + Fumarate. N-(L-Arginino)succinate <=> Fumarate + L-Arginine (R01086, EC 4.3.2.1). Catalysed by argininosuccinate lyase: AXE84_09945.

## Cysteine biosynthesis, serine => cysteine (module M00021, complete in this genome)
(1) L-Serine => O-Acetyl-L-serine. L-Serine + Acetyl-CoA <=> O-Acetyl-L-serine + CoA (R00586, EC 2.3.1.30). Catalysed by serine O-acetyltransferase: AXE84_08850.
(2) O-Acetyl-L-serine + Hydrogen sulfide => L-Cysteine. O-Acetyl-L-serine + Hydrogen sulfide <=> L-Cysteine + Acetate (R00897, EC 2.5.1.47). Catalysed by cysteine synthase: AXE84_08855.

## Lysine biosynthesis, succinyl-DAP pathway, aspartate => lysine (module M00016, partly present)
(1) L-Aspartate => 4-Phospho-L-aspartate. Reaction R00480 (AXE84_04035), as in step 1 of module M00017.
(2) 4-Phospho-L-aspartate => L-Aspartate 4-semialdehyde. Reaction R02291 (AXE84_04030), as in step 2 of module M00017.
(3) L-Aspartate 4-semialdehyde => (2S,4S)-4-Hydroxy-2,3,4,5-tetrahydrodipicolinate. Reaction R10147 (AXE84_00650, AXE84_09525), as in step 3 of module M00526.
(4) (2S,4S)-4-Hydroxy-2,3,4,5-tetrahydrodipicolinate => 2,3,4,5-Tetrahydrodipicolinate. Reaction R04198 (AXE84_09515), as in step 4 of module M00526. Alternatively: Reaction R04199 (AXE84_09515), as in step 4 of module M00526.
(5) 2,3,4,5-Tetrahydrodipicolinate => N-Succinyl-2-L-amino-6-oxoheptanedioate. Succinyl-CoA + 2,3,4,5-Tetrahydrodipicolinate + H2O <=> CoA + N-Succinyl-2-L-amino-6-oxoheptanedioate (R04365, EC 2.3.1.117). Catalysed by 2,3,4,5-tetrahydropyridine-2,6-dicarboxylate N-succinyltransferase: AXE84_07225.
(6) N-Succinyl-2-L-amino-6-oxoheptanedioate => N-Succinyl-LL-2,6-diaminoheptanedioate. N-Succinyl-LL-2,6-diaminoheptanedioate + 2-Oxoglutarate <=> N-Succinyl-2-L-amino-6-oxoheptanedioate + L-Glutamate (R04475, EC 2.6.1.17). Catalysed by acetylornithine/N-succinyldiaminopimelate aminotransferase: argD.
(7) N-Succinyl-LL-2,6-diaminoheptanedioate => LL-2,6-Diaminoheptanedioate. Reaction R02734. No gene is listed for this step.
(8) LL-2,6-Diaminoheptanedioate <=> meso-2,6-Diaminoheptanedioate (R02735, EC 5.1.1.7). Catalysed by diaminopimelate epimerase: AXE84_00305.
(9) meso-2,6-Diaminoheptanedioate => L-Lysine. Reaction R00451 (AXE84_08340), as in step 7 of module M00526.

## Shikimate pathway, phosphoenolpyruvate + erythrose-4P => chorismate (module M00022, partly present)
(1) Phosphoenolpyruvate + D-Erythrose 4-phosphate => 2-Dehydro-3-deoxy-D-arabino-heptonate 7-phosphate. Phosphoenolpyruvate + D-Erythrose 4-phosphate + H2O <=> 2-Dehydro-3-deoxy-D-arabino-heptonate 7-phosphate + Orthophosphate (R01826, EC 2.5.1.54). Catalysed by 3-deoxy-7-phosphoheptulonate synthase: AXE84_11805.
(2) 2-Dehydro-3-deoxy-D-arabino-heptonate 7-phosphate => 3-Dehydroquinate. 2-Dehydro-3-deoxy-D-arabino-heptonate 7-phosphate <=> 3-Dehydroquinate + Orthophosphate (R03083, EC 4.2.3.4). Catalysed by shikimate kinase / 3-dehydroquinate synthase: AXE84_10800.
(3) 3-Dehydroquinate => 3-Dehydroshikimate. 3-Dehydroquinate <=> 3-Dehydroshikimate + H2O (R03084, EC 4.2.1.10). Catalysed by 3-dehydroquinate dehydratase I: AXE84_06555.
(4) 3-Dehydroshikimate => Shikimate. Reaction R02413. No gene is listed for this step.
(5) Shikimate => Shikimate 3-phosphate. ATP + Shikimate <=> ADP + Shikimate 3-phosphate (R02412, EC 2.7.1.71). Catalysed by shikimate kinase: AXE84_10805; shikimate kinase / 3-dehydroquinate synthase: AXE84_10800.
(6) Shikimate 3-phosphate => 5-O-(1-Carboxyvinyl)-3-phosphoshikimate. Phosphoenolpyruvate + Shikimate 3-phosphate <=> Orthophosphate + 5-O-(1-Carboxyvinyl)-3-phosphoshikimate (R03460, EC 2.5.1.19). Catalysed by 3-phosphoshikimate 1-carboxyvinyltransferase: AXE84_08255.
(7) 5-O-(1-Carboxyvinyl)-3-phosphoshikimate => Chorismate. 5-O-(1-Carboxyvinyl)-3-phosphoshikimate <=> Chorismate + Orthophosphate (R01714, EC 4.2.3.5). Catalysed by chorismate synthase: AXE84_10795.

## Phenylalanine biosynthesis, chorismate => phenylpyruvate => phenylalanine (module M00024, partly present)
(1) Chorismate <=> Prephenate (R01715, EC 5.4.99.5). Catalysed by chorismate mutase: AXE84_08910.
(2) Prephenate => Phenylpyruvate. Prephenate <=> Phenylpyruvate + H2O + CO2 (R01373, EC 4.2.1.51). Catalysed by prephenate dehydratase: AXE84_04265.
(3) Phenylpyruvate => L-Phenylalanine. L-Phenylalanine + 2-Oxoglutarate <=> Phenylpyruvate + L-Glutamate (R00694, EC 2.6.1.1, 2.6.1.9). Catalysed by aspartate aminotransferase: AXE84_02305; histidinol-phosphate aminotransferase: AXE84_04380, AXE84_09755.

## Tyrosine biosynthesis, chorismate => HPP => tyrosine (module M00025, partly present)
(1) Chorismate => Prephenate. Reaction R01715 (AXE84_08910), as in step 1 of module M00024.
(2) Prephenate => 3-(4-Hydroxyphenyl)pyruvate. Prephenate + NAD+ <=> 3-(4-Hydroxyphenyl)pyruvate + CO2 + NADH + H+ (R01728, EC 1.3.1.12). Catalysed by prephenate dehydrogenase: AXE84_11240.
(3) 3-(4-Hydroxyphenyl)pyruvate => L-Tyrosine. L-Tyrosine + 2-Oxoglutarate <=> 3-(4-Hydroxyphenyl)pyruvate + L-Glutamate (R00734, EC 2.6.1.1, 2.6.1.9). Catalysed by aspartate aminotransferase: AXE84_02305; histidinol-phosphate aminotransferase: AXE84_04380, AXE84_09755.

## Isoleucine biosynthesis, pyruvate => 2-oxobutanoate (module M00535, partly present)
(1) Pyruvate => (R)-2-Methylmalate. Reaction R07399. No gene is listed for this step.
(2) (R)-2-Methylmalate => 2-Methylmaleate. (R)-2-Methylmalate <=> 2-Methylmaleate + H2O (R03896, EC 4.2.1.35). Catalysed by 3-isopropylmalate/(R)-2-methylmalate dehydratase large subunit: AXE84_00240; 3-isopropylmalate/(R)-2-methylmalate dehydratase small subunit: AXE84_00235.
(3) 2-Methylmaleate => D-erythro-3-Methylmalate. 2-Methylmaleate + H2O <=> D-erythro-3-Methylmalate (R03898, EC 4.2.1.35). Catalysed by 3-isopropylmalate/(R)-2-methylmalate dehydratase large subunit: AXE84_00240; 3-isopropylmalate/(R)-2-methylmalate dehydratase small subunit: AXE84_00235.
(4) D-erythro-3-Methylmalate => 2-Oxobutanoate. 2-Oxobutanoate + CO2 + NADH + H+ <=> D-erythro-3-Methylmalate + NAD+ (R00994, EC 1.1.1.85). Catalysed by 3-isopropylmalate dehydrogenase: AXE84_00875.

## Cysteine biosynthesis, methionine => cysteine (module M00609, partly present)
(1) L-Methionine => S-Adenosyl-L-methionine. Orthophosphate + Diphosphate + S-Adenosyl-L-methionine <=> ATP + L-Methionine + H2O (R00177, EC 2.5.1.6). Catalysed by S-adenosylmethionine synthetase: AXE84_10890.
(2) S-Adenosyl-L-methionine => S-Adenosyl-L-homocysteine. Reaction R10404. No gene is listed for this step.
(3) S-Adenosyl-L-homocysteine => S-Ribosyl-L-homocysteine. S-Adenosyl-L-homocysteine + H2O <=> S-Ribosyl-L-homocysteine + Adenine (R00194, EC 3.2.2.9). Catalysed by adenosylhomocysteine nucleosidase: AXE84_05235.
(4) S-Ribosyl-L-homocysteine => L-Homocysteine. S-Ribosyl-L-homocysteine <=> (S)-4,5-Dihydroxypentane-2,3-dione + L-Homocysteine (R01291, EC 4.4.1.21). Catalysed by S-ribosylhomocysteine lyase: AXE84_05245.
(5) L-Homocysteine => L-Cystathionine. Reaction R10305. No gene is listed for this step.
(6) L-Cystathionine => L-Cysteine. Reaction R01001. No gene is listed for this step.

## Formaldehyde assimilation, ribulose monophosphate pathway (module M00345, partly present)
(1) D-Ribulose 5-phosphate + Formaldehyde <=> D-arabino-Hex-3-ulose 6-phosphate. Reaction R05338. No gene is listed for this step.
(2) D-arabino-Hex-3-ulose 6-phosphate <=> D-Fructose 6-phosphate. Reaction R05339. No gene is listed for this step.
(3) D-Fructose 6-phosphate <=> D-Fructose 1,6-bisphosphate. ATP + D-Fructose 6-phosphate <=> ADP + D-Fructose 1,6-bisphosphate (R00756, EC 2.7.1.11). Catalysed by 6-phosphofructokinase 1: AXE84_08455; ATP-dependent phosphofructokinase / diphosphate-dependent phosphofructokinase: AXE84_11085.
(4) D-Fructose 1,6-bisphosphate <=> D-Glyceraldehyde 3-phosphate. D-Fructose 1,6-bisphosphate <=> Glycerone phosphate + D-Glyceraldehyde 3-phosphate (R01068, EC 4.1.2.13). Catalysed by fructose-bisphosphate aldolase, class II: AXE84_03280.

## Citrate cycle, first carbon oxidation, oxaloacetate => 2-oxoglutarate (module M00010, partly present)
(1) Oxaloacetate + Acetyl-CoA => Citrate. Reaction R00351. No gene is listed for this step.
(2) Citrate => Isocitrate. Citrate <=> cis-Aconitate + H2O (R01325, EC 4.2.1.3). Catalysed by aconitate hydratase: acnA (AXE84_11695). Then: Isocitrate <=> cis-Aconitate + H2O (R01900, EC 4.2.1.3). Catalysed by aconitate hydratase: acnA. Alternatively: Citrate <=> Isocitrate (R01324, EC 4.2.1.3). Catalysed by aconitate hydratase: acnA.
(3) Isocitrate => 2-Oxoglutarate. Isocitrate + NADP+ <=> Oxalosuccinate + NADPH + H+ (R01899, EC 1.1.1.42). Catalysed by isocitrate dehydrogenase: AXE84_08260. Then: Oxalosuccinate <=> 2-Oxoglutarate + CO2 (R00268, EC 1.1.1.42). Catalysed by isocitrate dehydrogenase: AXE84_08260. Alternatively: Isocitrate + NADP+ <=> 2-Oxoglutarate + CO2 + NADPH + H+ (R00267, EC 1.1.1.42). Catalysed by isocitrate dehydrogenase: AXE84_08260.

## Further reactions
  L-Threonine => 2-Oxobutanoate. L-Threonine <=> 2-Oxobutanoate + Ammonia (R00996, EC 4.3.1.19). Catalysed by threonine dehydratase: AXE84_06650, AXE84_06785.
  O-Phospho-L-homoserine => L-Threonine. O-Phospho-L-homoserine + H2O <=> L-Threonine + Orthophosphate (R01466, EC 4.2.3.1). Catalysed by threonine synthase: AXE84_05070.
  L-Arogenate => L-Phenylalanine. L-Arogenate <=> L-Phenylalanine + H2O + CO2 (R00691, EC 4.2.1.51). Catalysed by prephenate dehydratase: AXE84_04265.
  D-Ribose 5-phosphate => 5-Phospho-alpha-D-ribose 1-diphosphate. ATP + D-Ribose 5-phosphate <=> AMP + 5-Phospho-alpha-D-ribose 1-diphosphate (R01049, EC 2.7.6.1). Catalysed by ribose-phosphate pyrophosphokinase: AXE84_06490.
  3-Methyl-2-oxobutanoic acid => alpha-Isopropylmalate. alpha-Isopropylmalate + CoA <=> Acetyl-CoA + 3-Methyl-2-oxobutanoic acid + H2O (R01213, EC 2.3.3.13). Catalysed by 2-isopropylmalate synthase: AXE84_11965.
  alpha-Isopropylmalate => (2R,3S)-3-Isopropylmalate. (2R,3S)-3-Isopropylmalate <=> alpha-Isopropylmalate (R10170, EC 4.2.1.33). Catalysed by 3-isopropylmalate/(R)-2-methylmalate dehydratase large subunit: AXE84_00240; 3-isopropylmalate/(R)-2-methylmalate dehydratase small subunit: AXE84_00235.
  (2R,3S)-3-Isopropylmalate => 4-Methyl-2-oxopentanoate. (2R,3S)-3-Isopropylmalate + NAD+ <=> 4-Methyl-2-oxopentanoate + CO2 + NADH + H+ (R10052, EC 1.1.1.85). Catalysed by 3-isopropylmalate dehydrogenase: AXE84_00875.
  L-Aspartate <=> Oxaloacetate. L-Aspartate + 2-Oxoglutarate <=> Oxaloacetate + L-Glutamate (R00355, EC 2.6.1.1). Catalysed by aspartate aminotransferase: AXE84_02305.
  L-Aspartate => L-Asparagine. ATP + L-Aspartate + L-Glutamine + H2O <=> AMP + Diphosphate + L-Asparagine + L-Glutamate (R00578, EC 6.3.5.4). Catalysed by asparagine synthase (glutamine-hydrolysing): AXE84_05330, AXE84_07700.
  L-Glutamate => L-Glutamine. ATP + L-Glutamate + Ammonia <=> ADP + Orthophosphate + L-Glutamine (R00253, EC 6.3.1.2). Catalysed by glutamine synthetase: AXE84_10380, AXE84_10410.
  Glycine <=> L-Serine. 5,10-Methylenetetrahydrofolate + Glycine + H2O <=> Tetrahydrofolate + L-Serine (R00945, EC 2.1.2.1). Catalysed by glycine hydroxymethyltransferase: AXE84_01315.
  L-Serine => Pyruvate. L-Serine <=> Pyruvate + Ammonia (R00220, EC 4.3.1.17, 4.3.1.19). Catalysed by L-serine dehydratase: AXE84_04815; threonine dehydratase: AXE84_06650, AXE84_06785.
  (S)-1-Pyrroline-5-carboxylate => L-Proline. L-Proline + NAD+ <=> (S)-1-Pyrroline-5-carboxylate + NADH + H+ (R01248, EC 1.5.1.2). Catalysed by pyrroline-5-carboxylate reductase: AXE84_09045.
  O-Phospho-L-serine => L-Cysteine. O-Phospho-L-serine + Hydrogen sulfide <=> L-Cysteine + Orthophosphate (R07274, EC 2.5.1.47). Catalysed by cysteine synthase: AXE84_08855.
  L-Histidinol => L-Histidine. L-Histidinol + 2 NAD+ + H2O <=> L-Histidine + 2 NADH + 2 H+ (R01158, EC 1.1.1.23). Catalysed by histidinol dehydrogenase: AXE84_09710.
  L-Leucine <=> 4-Methyl-2-oxopentanoate. L-Leucine + 2-Oxoglutarate <=> 4-Methyl-2-oxopentanoate + L-Glutamate (R01090, EC 2.6.1.42). Catalysed by branched-chain amino acid aminotransferase: AXE84_00860.

## Modules complete in this genome
  Lysine biosynthesis, DAP dehydrogenase pathway, aspartate => lysine (M00526)
  Valine/isoleucine biosynthesis, pyruvate => valine / 2-oxobutanoate => isoleucine (M00019)
  Serine biosynthesis, glycerate-3P => serine (M00020)
  Cysteine biosynthesis, serine => cysteine (M00021)
  Tryptophan biosynthesis, chorismate => tryptophan (M00023)
  Histidine biosynthesis, PRPP => histidine (M00026)
  Ornithine biosynthesis, glutamate => ornithine (M00028)
  Glycolysis, core module involving three-carbon compounds (M00002)
  PRPP biosynthesis, ribose-5P => PRPP (M00005)
  Pentose phosphate pathway, non-oxidative phase, fructose-6P => ribose-5P (M00007)
  Proline biosynthesis, glutamate => proline (M00015)
  Methionine biosynthesis, aspartate => homoserine => methionine (M00017)
  Threonine biosynthesis, aspartate => homoserine => threonine (M00018)
  Isoleucine biosynthesis, threonine => 2-oxobutanoate => isoleucine (M00570)
  Leucine biosynthesis, 2-oxoisovalerate => 2-oxoisocaproate (M00432)
  Arginine biosynthesis, ornithine => arginine (M00844)
